Phosphatidylcholine Biosynthesis PC(20:1(11Z)/18:3(6Z,9Z,12Z)) (PW151885)

Organism: Bos taurus
Category: Metabolic
Propagated by homology from PW015472

Description
Phosphatidylcholines (PC) are a class of phospholipids that incorporate a phosphocholine headgroup into a diacylglycerol backbone. They are the most abundant phospholipid in eukaryotic cell membranes and has both structural and signalling roles. In eukaryotes, there exist two phosphatidylcholine biosynthesis pathways: the Kennedy pathway and the methylation pathway. The Kennedy pathway begins with the direct phosphorylation of free choline into phosphocholine followed by conversion into CDP-choline and subsequently phosphatidylcholine. It is the major synthesis route in animals. The methylation pathway involves the 3 successive methylations of phosphatidylethanolamine to form phosphatidylcholine. The first reaction of the Kennedy pathway involves the cytosol-localized enzyme choline/ethanolamine kinase catalyzing the conversion of choline into phosphocholine. Second, choline-phosphate cytidylyltransferase, localized to the endoplasmic reticulum membrane, catalyzes the conversion of phosphocholine to CDP-choline. Last, choline/ethanolaminephosphotransferase catalyzes phosphatidylcholine biosynthesis from CDP-choline. It requires either magnesium or manganese ions as cofactors. A parallel Kennedy pathway forms phosphatidylethanolamine from ethanolamine - the only difference being a different enzyme, ethanolamine-phosphate cytidylyltransferase, catalyzing the second step. Phosphatidylethanolamine is also synthesized from phosphatidylserine in the mitochondrial membrane by phosphatidylserine decarboxylase. Phosphatidylethanolamine funnels into the methylation pathway in which phosphatidylethanolamine N-methyltransferase (PEMT) then catalyzes three sequential N-methylation steps to convert phosphatidylethanolamine to phosphatidylcholine. PEMT uses S-adenosyl-L-methionine as a methyl donor.

Proteins
Ethanolamine-phosphate cytidylyltransferase (PCYT2, Q5EA75); Phosphatidylethanolamine N-methyltransferase (PEMT, Q7YRH6); Choline-phosphate cytidylyltransferase; Choline/ethanolamine kinase; Choline/EthanolaminePhosphoTransferase

Genes in the diagram
CHKA, CHPT1

Metabolites
Adenosine diphosphate; Adenosine triphosphate; Carbon dioxide; CDP-Choline; CDP-ethanolamine; Choline; Cytidine monophosphate; Cytidine triphosphate; DG(20:1(11Z)/18:3(6Z,9Z,12Z)/0:0); Ethanolamine; Hydrogen Ion; O-Phosphoethanolamine; PC(20:1(11Z)/18:3(6Z,9Z,12Z)); PE(20:1(11Z)/18:3(6Z,9Z,12Z)); PE-NMe(20:1(11Z)/18:3(6Z,9Z,12Z)); PE-NMe2(20:1(11Z)/18:3(6Z,9Z,12Z)); Phosphorylcholine; PS(20:1(11Z)/18:3(6Z,9Z,12Z)); Pyrophosphate; S-Adenosylhomocysteine; S-Adenosylmethionine

Reactions among these elements
1. Ethanolamine + Adenosine triphosphate => O-Phosphoethanolamine + Adenosine diphosphate + Hydrogen Ion; catalyst: Choline/ethanolamine kinase
2. Cytidine triphosphate + O-Phosphoethanolamine => Pyrophosphate + CDP-ethanolamine; catalyst: Ethanolamine-phosphate cytidylyltransferase (PCYT2)
3. CDP-ethanolamine + DG(20:1(11Z)/18:3(6Z,9Z,12Z)/0:0) => Cytidine monophosphate + PE(20:1(11Z)/18:3(6Z,9Z,12Z)); catalyst: Choline/ethanolaminephosphotransferase
4. S-Adenosylmethionine + PE(20:1(11Z)/18:3(6Z,9Z,12Z)) => S-Adenosylhomocysteine + PE-NMe(20:1(11Z)/18:3(6Z,9Z,12Z)); catalyst: Phosphatidylethanolamine N-methyltransferase
5. PE-NMe(20:1(11Z)/18:3(6Z,9Z,12Z)) + S-Adenosylmethionine => PE-NMe2(20:1(11Z)/18:3(6Z,9Z,12Z)) + S-Adenosylhomocysteine; catalyst: Phosphatidylethanolamine N-methyltransferase
6. S-Adenosylmethionine + PE-NMe2(20:1(11Z)/18:3(6Z,9Z,12Z)) => S-Adenosylhomocysteine + PC(20:1(11Z)/18:3(6Z,9Z,12Z)); catalyst: Phosphatidylethanolamine N-methyltransferase
7. Choline + Adenosine triphosphate => Phosphorylcholine + Adenosine diphosphate; catalyst: Choline/ethanolamine kinase
8. Phosphorylcholine + Cytidine triphosphate + Hydrogen Ion => CDP-Choline + Pyrophosphate; catalyst: Choline-phosphate cytidylyltransferase (PCYT2)
9. CDP-Choline + DG(20:1(11Z)/18:3(6Z,9Z,12Z)/0:0) => Cytidine monophosphate + Hydrogen Ion + PC(20:1(11Z)/18:3(6Z,9Z,12Z)); catalyst: Choline/ethanolaminephosphotransferase
10. Phosphorylcholine => CDP-Choline; catalyst: Choline-phosphate cytidylyltransferase A (PCYT2)
11. PS(20:1(11Z)/18:3(6Z,9Z,12Z)) => PE(20:1(11Z)/18:3(6Z,9Z,12Z)) + Carbon dioxide; catalyst: Phosphatidylserine decarboxylase